823.3332 (emmamglass/ProbioticsAndWomensHealth): genome-scale metabolic model of Parabacteroides distasonis
File 823.3332.sbml in the GitHub repository emmamglass/ProbioticsAndWomensHealth.

The model has 1240 reactions, 1305 metabolites and 1146 genes. Metabolites by compartment: cytosol 1258, extracellular 47.
The model file names no subsystems; reactions are grouped by the subsystem or pathway that their identifiers have in BiGG, VMH, KEGG or MetaCyc, so a group may be only a fragment of its pathway.

Subsystems (reactions, genes):
- Reactions with no subsystem: 118, 199
- Purine metabolism: 80, 101
- Pyrimidine metabolism: 70, 54
- Exchange and demand reactions: 48, 0
- Fatty acid biosynthesis: 43, 21
- Transport: 41, 0
- Arginine and proline metabolism: 31, 26
- Porphyrin and chlorophyll metabolism: 28, 37
- Amino sugar and nucleotide sugar metabolism: 27, 53
- Glycolysis / Gluconeogenesis: 27, 54
- Glycine, serine and threonine metabolism: 25, 32
- Glycerophospholipid metabolism: 24, 24
- Cysteine and methionine metabolism: 22, 35
- Ubiquinone and other terpenoid-quinone biosynthesis: 21, 24
- Galactose metabolism: 20, 38
- Phenylalanine, tyrosine and tryptophan biosynthesis: 20, 23
- Metabolism of xenobiotics by cytochrome P450: 20, 2
- Alanine, aspartate and glutamate metabolism: 19, 39
- One carbon pool by folate: 17, 15
- Fructose and mannose metabolism: 17, 35
- Lipopolysaccharide biosynthesis: 17, 20
- Pentose phosphate pathway: 17, 22
- Pyruvate metabolism: 17, 24
- Valine, leucine and isoleucine biosynthesis: 17, 12
- Folate biosynthesis: 16, 20
- Pentose and glucuronate interconversions: 16, 17
- Histidine metabolism: 15, 18
- Valine, leucine and isoleucine degradation: 15, 15
- Lysine biosynthesis: 14, 19
- Starch and sucrose metabolism: 14, 41
- Nicotinate and nicotinamide metabolism: 14, 18
- Vitamin B6 metabolism: 14, 9
- Pantothenate and CoA biosynthesis: 13, 16
- Terpenoid backbone biosynthesis: 12, 11
- Glyoxylate and dicarboxylate metabolism: 10, 21
- Riboflavin metabolism: 10, 12
- Drug metabolism - other enzymes: 10, 16
- Citrate cycle (TCA cycle): 10, 18
- Glycerolipid metabolism: 9, 17
- Primary bile acid biosynthesis: 9, 3
- Propanoate metabolism: 8, 12
- Thiamine metabolism: 8, 19
- Tryptophan metabolism: 8, 7
- Peptidoglycan biosynthesis: 8, 11
- Glutathione metabolism: 8, 10
- Streptomycin biosynthesis: 7, 35
- Fatty acid elongation: 7, 1
- Phenylalanine metabolism: 7, 16
- Fatty Acid Degradation: 7, 5
- Methane metabolism: 7, 13
- Biotin metabolism: 7, 9
- Sulfur metabolism: 7, 7
- Inositol phosphate metabolism: 6, 25
- Sphingolipid metabolism: 6, 37
- beta-Alanine metabolism: 6, 7
- Nitrogen metabolism: 6, 16
- Selenocompound metabolism: 6, 21
- Chlorocyclohexane and chlorobenzene degradation: 6, 5
- Glucosinolate biosynthesis: 6, 1
- Taurine and hypotaurine metabolism: 5, 4
- Aminobenzoate degradation: 4, 4
- Toluene degradation: 4, 5
- D-Glutamine and D-glutamate metabolism: 4, 5
- Ascorbate and aldarate metabolism: 4, 4
- Chloroalkane and chloroalkene degradation: 4, 5
- Drug metabolism - cytochrome P450: 4, 2
- Monoterpenoid biosynthesis: 4, 1
- Limonene and pinene degradation: 4, 3
- Phosphonate and phosphinate metabolism: 4, 4
- Lipoic acid metabolism: 3, 4
- Cyanoamino acid metabolism: 3, 14
- Ether lipid metabolism: 3, 5
- Tyrosine metabolism: 3, 2
- fatty acid beta-oxidation II (peroxisome): 3, 2
- Nitrotoluene degradation: 3, 1
- Benzoate degradation: 3, 8
- Butirosin and neomycin biosynthesis: 2, 4
- Sesquiterpenoid and triterpenoid biosynthesis: 2, 1
- Phenylpropanoid biosynthesis: 2, 14
- Fluorobenzoate degradation: 2, 4
- D-Alanine metabolism: 2, 4
- Caprolactam degradation: 2, 2
- Naphthalene degradation: 2, 1
- Carbon fixation in photosynthetic organisms: 2, 4
- N-Glycan biosynthesis: 2, 7
- capsaicin biosynthesis: 2, 0
- archaetidylserine and archaetidylethanolamine biosynthesis: 2, 0
- Glycosphingolipid biosynthesis - ganglio series: 1, 11
- superpathway of seleno-compound metabolism: 1, 2
- lactose degradation II: 1, 12
- unsaturated, even numbered fatty acid beta-oxidation: 1, 1
- Steroid hormone biosynthesis: 1, 2
- Styrene degradation: 1, 1
- enterobacterial common antigen biosynthesis: 1, 7
- Butanoate metabolism: 1, 1
- dTDP-3-acetamido-alpha-D-fucose biosynthesis: 1, 1
- Kdo transfer to lipid IVA III (Chlamydia): 1, 2
- beta-alanine biosynthesis II: 1, 2
- Retinol metabolism: 1, 1
- cyanate degradation: 1, 2
- Biosynthesis of unsaturated fatty acids: 1, 6
- Biosynthesis of ansamycins: 1, 1
- pyruvate fermentation to acetate and lactate I: 1, 2
- superpathway of cytosolic glycolysis (plants), pyruvate dehydrogenase and TCA cycle: 1, 3
- Lysine degradation: 1, 1
- Polyketide sugar unit biosynthesis: 1, 1
- molybdenum cofactor biosynthesis: 1, 3
- glycerol degradation V: 1, 2
- S-methyl-5'-thioadenosine degradation III: 1, 1
- superpathway of (Kdo)2-lipid A biosynthesis: 1, 1
- nylon-6 oligomer degradation: 1, 1
- Biosynthesis of 12-, 14- and 16-membered macrolides: 1, 1
- Biosynthesis of type II polyketide products: 1, 1
- Biosynthesis of type II polyketide backbone: 1, 1
- Bisphenol degradation: 1, 0
- oleoresin monoterpene volatiles biosynthesis: 1, 0
- L-lysine biosynthesis I: 1, 0
- rubber biosynthesis: 1, 0
- poly(ribitol phosphate) wall teichoic acid biosynthesis I (B. subtilis): 1, 0
- iron reduction and absorption: 1, 0
- L-methionine biosynthesis IV (archaea): 1, 0
- 4-aminophenol degradation: 1, 0
- L-proline biosynthesis II (from arginine): 1, 0
- nitrate reduction I (denitrification): 1, 0
- nitrogen fixation I (ferredoxin): 1, 0

Biomass reaction Biomass Reaction: 0.4 Protein biosynthesis + 0.15 RNA transcription + 0.05 DNA replication + 0.05 Lipid + 0.2 Cell Wall polymer + 0.2 Cofactor Pool + 20 H2O + 20 ATP => Biomass + 20 ADP + 20 Phosphate